28137.14 (emmamglass/PATHGENN): Amino sugar and nucleotide sugar metabolism
Organism: Prevotella veroralis
12 reactions and 23 genes.
The model file names no subsystems; reactions are grouped by the subsystem or pathway that their identifiers have in BiGG, VMH, KEGG or MetaCyc, so a group may be only a fragment of its pathway.
Identifiers like pje:CRM71_09435 are KEGG genes, often of other species, which seem to stand in for this genome's matching genes.

1. N-Acetylneuraminate pyruvate-lyase (N-acetyl-D-mannosamine-forming) (rxn15267_c), EC 4.1.3.3
   5-acetamido-3,5-dideoxy-D-glycero-beta-D-galacto-non-2-ulopyranosonate <=> Pyruvate + N-Acetyl-D-mannosamine  (cytosol)
   Genes: pje:CRM71_09435

2. N-acetyl-D-glucosamine 2-epimerase (rxn15161_c), EC 5.1.3.8
   N-Acetyl-beta-D-glucosamine <=> N-Acetyl-D-mannosamine  (cytosol)
   Genes: pje:CRM71_04670

3. Udp-4-Deoxy-4-Formamido-L-Arabinose:Undecaprenyl-Phosphate 4-Deoxy-4-Formamido-L-Arabinosyltransferase (rxn07476_c), EC 2.4.2.-, 2.7.8.30
   Undecaprenylphosphate + UDP-L-Ara4FN + H+ <=> Undecaprenyl phosphate alpha-L-Ara4FN + UDP  (cytosol)
   Genes: pay:PAU_01876 or pae:PA3553 or dao:Desac_2864

4. Atp:D-Glucosamine 6-Phosphotransferase (rxn31936_c), EC 2.7.1.1, 2.7.1.8
   GLUM + ATP <=> D-Glucosamine phosphate + ADP + H+  (cytosol)
   Genes: pfus:ADJ77_03125

5. D-Glucosamine-6-Phosphate Aminohydrolase (Ketol Isomerizing) (rxn15061_c), EC 3.5.99.6
   H2O + D-Glucosamine phosphate <=> NH3 + 6-O-phosphonato-beta-D-fructofuranose  (cytosol)
   Genes: pdn:HMPREF9137_1921 or pfus:ADJ77_07970

6. chitobiose N-acetylglucosaminohydrolase (rxn15005_c), EC 3.2.1.52
   Chitobiose + H2O <=> 2 N-Acetyl-beta-D-glucosamine  (cytosol)
   Genes: alq:C7Y71_005780 or pmz:HMPREF0659_A5457 or fbe:FF125_09250 or pth:PTH_2281 or pmz:HMPREF0659_A7194 or pje:CRM71_15515 or srq:SR187_6835 or stv:V470_10735

7. Phosphoenolpyruvate:Udp-N-Acetyl-D-Glucosamine 1-Carboxyvinyl-Transferase (rxn00461_c), EC 2.5.1.7
   UDP-N-acetylglucosamine + Phosphoenolpyruvate => UDP-N-acetylglucosamine enolpyruvate + Phosphate  (cytosol)
   Genes: lmoi:VV02_16290 or pje:CRM71_01220

8. UDP-N-acetylmuramate:NADP+ oxidoreductase (rxn02285_c), EC 1.1.1.158, 1.3.1.98
   UDP-MurNAc + NADP <=> NADPH + H+ + UDP-N-acetylglucosamine enolpyruvate  (cytosol)
   Genes: pfus:ADJ77_07825

9. UDP-N-acetylmuramate:NADP+ oxidoreductase (rxn02284_c), EC 1.1.1.158, 1.3.1.98
   UDP-MurNAc + NAD <=> NADH + H+ + UDP-N-acetylglucosamine enolpyruvate  (cytosol)
   Genes: pfus:ADJ77_07825

10. Udp-N-Acetylglucosamine Hydro-Lyase (Inverting; Udp-2-Acetamido-2,6-Dideoxy-Beta-L-Arabino-Hexos-4-Ulose-Forming) (rxn16543_c), EC 4.2.1.115
   UDP-N-acetylglucosamine => UDP-2-acetamido-2,6-dideoxy-beta-L-arabino-4-hexulose + H2O  (cytosol)
   Genes: dal:Dalk_0626 or pyg:AWM70_14020

11. rxn07474 (rxn07474_c), EC 2.6.1.87, 2.6.1.92
   UDP-L-Ara4O + L-Glutamate <=> UDP-L-Ara4N + 2-Oxoglutarate  (cytosol)
   Genes: ded:DHBDCA_p2675

12. UDP-N-acetyl-D-glucosamine 2-epimerase (rxn00297_c), EC 5.1.3.14
   UDP-N-acetylglucosamine <=> UDP-N-acetyl-D-mannosamine  (cytosol)
   Genes: pmz:HMPREF0659_A5505